SRR9220567.asm1 (Gibbons-Lab/2021_microbiome_course_data): Tryptophan metabolism
Organism: an organism or community that the file does not name
5 reactions and 8 genes.
The model file names no subsystems; reactions are grouped by the subsystem or pathway that their identifiers have in BiGG, VMH, KEGG or MetaCyc, so a group may be only a fragment of its pathway.

reaction | equation | compartment | EC | gene rule | PMID
L-Tryptophan decarboxy-lyase | H+ + L-Tryptophan => CO2 + Tryptamine cytosol | cytosol | 4.1.1.28 | - | -
Tryptamine:oxygen oxidoreductase(deaminating)(flavin-containing) | H2O + O2 + Tryptamine cytosol => Hydrogen peroxide + Indole 3 acetaldehyde + Ammonium | cytosol | 1.4.3.21, 1.4.3.22, 1.4.3.4, 1.4.3.5, 1.4.3.6, 1.5.3.17 | k141_429_12 | -
Aldehyde dehydrogenase (indole-3-acetaldehyde, NAD) | H2O + Indole 3 acetaldehyde + NAD+ => 2 H+ + Indole 3 acetate + NADH | cytosol | 1.2.1.3 | k141_459_51 or k141_468_6 | -
ODH2E | 2 Oxoadipate + CoA + NAD+ => CO2 + Glutaryl-CoA mitochondria + NADH | cytosol | - | k141_82_21 | -
Tryptophan transaminase | 2-Oxoglutarate + L-Tryptophan <=> L-Glutamate + Indolepyruvate | cytosol | 2.6.1.27 | k141_421_20 or k141_422_47 or k141_98_21 or k141_98_93 | -

Genes: k141_459_51, k141_468_6, k141_82_21, k141_421_20, k141_422_47, k141_98_21, k141_98_93, k141_429_12